One subsystem of AGORA2 Escherichia coli O104 H4 str 09 7901, a genome-scale metabolic model of Escherichia coli O104 H4 str 09 7901, version 2.01: 35 reactions and 73 genes.

1. L-Citramalyl-CoA hydro-lyase
   (3S)-citramalyl-CoA(5-) <-> H2O + itaconyl-CoA(5-)  (cytosol)
   Genes: EUEG_RS02755

2. aldehyde dehydrogenase (aminoacetaldehyde, nad[c]), EC 1.2.1.3
   Aminoacetaldehyde + H2O + NAD+ <-> Glycine + 2 H+ + NADH  (cytosol)
   Genes: WP_001075711.1 or WP_000153502.1 or WP_000183978.1 or WP_000115944.1
   MetaNetX MNXR27865

3. (R)-Acetoin racemase
   (R)-Acetoin <-> (S)-Acetoin  (cytosol)
   Genes: WP_000816280.1 or EUEG_RS04455

4. 2-Oxogluterate synthase, EC 1.2.4.2, 1.8.1.4, 2.3.1.61
   CO2 + NADH + Succinyl-CoA -> 2-Oxoglutarate + CoA + NAD+  (cytosol)
   Genes: EUEG_RS19445 or EUEG_RS19440
   MetaNetX MNXR595

5. alcohol dehydrogenase (glycerol), EC 1.1.1.1
   D-Glyceraldehyde + H+ + NADH <-> Glycerol + NAD+  (cytosol)
   Genes: (EUEG_RS27410 or WP_000061766.1 or WP_001386983.1 or EUEG_RS16135 or WP_000645195.1 or EUEG_RS14805 or WP_000737352.1 or EUEG_RS21230 or EUEG_RS03275 or EUEG_RS01810 or EUEG_RS23510) or WP_001058807.1
   MetaNetX MNXR68334

6. Alcohol Dehydrogenase (L-Lactaldehyde), EC 1.1.1.21, 1.1.1.6
   (S)-lactaldehyde + NAD+ -> H+ + methylglyoxal + NADH  (cytosol)
   Genes: WP_001058807.1
   KEGG R10715; MetaNetX MNXR95715

7. Lactoylglutathione Lyase, EC 4.4.1.5
   Reduced glutathione + methylglyoxal -> (R)-S-lactoylglutathionate(1-)  (cytosol)
   Genes: EUEG_RS13755 or WP_001237796.1
   Rhea 19072; KEGG R02530; MetaNetX MNXR100355

8. Hydroxyacylglutathione Hydrolase, EC 3.1.2.6
   H2O + (R)-S-lactoylglutathionate(1-) -> Reduced glutathione + H+ + D-lactate  (cytosol)
   Genes: WP_001052751.1 or EUEG_RS21885
   Rhea 25248; KEGG R01736; MetaNetX MNXR100353

9. D-Lactate dehydrogenase irreversible, EC 1.1.2.4, 1.1.2.5
   2 Ferricytochrome c + D-lactate -> 2 Ferrocytochrome C + 2 H+ + Pyruvate  (cytosol)
   Genes: WP_000097390.1 or EUEG_RS15240 or EUEG_RS11260
   MetaNetX MNXR68632

10. 2-aceto-2-hydroxybutanoate synthase, EC 2.2.1.6
   2-Oxobutanoate + H+ + Pyruvate -> (S)-2-Aceto-2-hydroxybutanoate + CO2  (cytosol)
   Genes: WP_000168480.1 or WP_001387298.1
   MetaNetX MNXR76182

11. 4-hydroxy-2-oxohexanoate pyruvate-lyase (propanal-forming)
   Propanal + Pyruvate <-> 4-Hydroxy-2-oxohexanoate  (cytosol)
   Genes: WP_001013499.1 or EUEG_RS21105

12. D-Lactate Dehydrogenase, EC 1.1.1.28
   D-lactate + NAD+ <-> H+ + NADH + Pyruvate  (cytosol)
   Genes: (EUEG_RS15240 or EUEG_RS11260 or WP_000097390.1) or (WP_000097390.1 or EUEG_RS11260 or EUEG_RS15240)
   Rhea 16372; KEGG R00704; MetaNetX MNXR101037

13. pyruvate formate lyase, EC 2.3.1.54
   CoA + Pyruvate -> Acetyl-CoA + Formate  (cytosol)
   Genes: (EUEG_RS18675 or EUEG_RS01440 or EUEG_RS05670) or (EUEG_RS18280 or EUEG_RS01435 or EUEG_RS18670)
   MetaNetX MNXR4175

14. acetaldehyde dehydrogenase (acetylating), EC 1.2.1.10
   Acetaldehyde + CoA + NAD+ <-> Acetyl-CoA + H+ + NADH  (cytosol)
   Genes: EUEG_RS16135 or WP_000044314.1 or EUEG_RS09310
   MetaNetX MNXR353

15. Acetyl-CoA:carbon-dioxide ligase (ADP-forming), EC 6.4.1.2
   Acetyl-CoA + Carboxybiotin-carboxyl-carrier protein -> Holocarboxylase (biotin covalent bound to Lys residue of apoC) + Malonyl-CoA  (cytosol)
   Genes: EUEG_RS10420 and EUEG_RS22030
   MetaNetX MNXR48676

16. Pyruvate-flavodoxin oxidoreductase (EC 1.2.7.-), EC 1.2.7.1
   Acetyl-CoA + CO2 + Reduced ferredoxin <-> CoA + Oxidized ferredoxin + H+ + Pyruvate  (cytosol)
   Genes: EUEG_RS15255
   MetaNetX MNXR84837

17. pyruvate oxidase, EC 1.2.2.2
   H2O + Pyruvate + Ubiquinone-8 -> Acetate + CO2 + Ubiquinol-8  (cytosol)
   Genes: EUEG_RS18435
   MetaNetX MNXR55841

18. acetate kinase, EC 2.7.2.1
   Acetate + ATP <-> Acetyl phosphate + ADP  (cytosol)
   Genes: (EUEG_RS05665 or EUEG_RS10520 or WP_000095707.1) or EUEG_RS05665
   MetaNetX MNXR390

19. acylphosphatase (2), EC 3.6.1.7
   Acetyl phosphate + H2O -> Acetate + H+ + phosphate  (cytosol)
   Genes: EUEG_RS17685
   MetaNetX MNXR461

20. Pyrophosphate:acetate phosphotransferase
   Acetate + Diphosphate -> Acetyl phosphate + phosphate  (cytosol)
   Genes: WP_000661649.1 or WP_000855388.1 or EUEG_RS20310 or EUEG_RS21265
   MetaNetX MNXR8294

21. phosphotransacetylase, EC 2.3.1.8
   Acetyl-CoA + phosphate <-> Acetyl phosphate + CoA  (cytosol)
   Genes: EUEG_RS10515 or WP_000582981.1 or WP_000086722.1
   MetaNetX MNXR4502

22. pyruvate oxidase, EC 1.2.3.3
   H+ + O2 + phosphate + Pyruvate -> Acetyl phosphate + CO2 + Hydrogen peroxide  (cytosol)
   Genes: WP_000815352.1
   MetaNetX MNXR4372

23. Formate-hydrogen lyase, EC 1.2.1.2, 1.12.1.2
   Formate + H+ -> CO2 + Hydrogen  (cytosol)
   MetaNetX MNXR68996

24. D-lactate dehydrogenase, EC 1.1.2.4
   D-lactate + Ubiquinone-8 -> Pyruvate + Ubiquinol-8  (cytosol)
   Genes: EUEG_RS15240 or EUEG_RS11260 or WP_000097390.1
   MetaNetX MNXR69308

25. Lactaldehyde Dehydrogenase, EC 1.2.1.22
   H2O + (S)-lactaldehyde + NAD+ -> 2 H+ + L-lactate + NADH  (cytosol)
   Genes: EUEG_RS03280 or EUEG_RS15090
   Rhea 14280; KEGG R01446; MetaNetX MNXR101018

26. S lactate acetaldehyde lyase formate forming
   L-lactate -> Acetaldehyde + Formate  (cytosol)
   Genes: EUEG_RS23000

27. L-Lactate dehydrogenase, irreversible
   2 Ferricytochrome c + L-lactate -> 2 Ferrocytochrome C + 2 H+ + Pyruvate  (cytosol)
   Genes: EUEG_RS03175

28. L-Lactate dehydrogenase (ubiquinone), EC 1.1.2.3
   L-lactate + Ubiquinone-8 -> Pyruvate + Ubiquinol-8  (cytosol)
   Genes: EUEG_RS03175
   MetaNetX MNXR55668

29. L-Lactate dehydrogenase (menaquinone), EC 1.1.2.3
   L-lactate + Menaquinone 8 -> Menaquinol 8 + Pyruvate  (cytosol)
   Genes: EUEG_RS03175
   MetaNetX MNXR69304

30. Lactaldehyde reductase (glycolaldehyde)
   glycolaldehyde + H+ + NADH <-> 1,2-Ethanediol + NAD+  (cytosol)
   Genes: EUEG_RS07665 or WP_000013588.1
   MetaNetX MNXR14888

31. Malic Enzyme (NADP), EC 1.1.1.40
   L-malate + NADP+ -> CO2 + NADPH + Pyruvate  (cytosol)
   Genes: EUEG_RS09270 or WP_000342642.1
   Rhea 18256; KEGG R00216; MetaNetX MNXR101443

32. Dihydroxyacetone phosphotransferase, EC 2.7.1.121
   glycerone + Phosphoenolpyruvate -> Dihydroxyacetone phosphate + Pyruvate  (cytosol)
   Genes: EUEG_RS16345 or EUEG_RS16345 or EUEG_RS16345 or EUEG_RS16340 or EUEG_RS16345 or EUEG_RS16335
   MetaNetX MNXR1539

33. Methylglyoxal Synthase, EC 4.2.3.3
   Dihydroxyacetone phosphate -> methylglyoxal + phosphate  (cytosol)
   Genes: WP_001386685.1 or EUEG_RS17710
   Rhea 17940; KEGG R01016; MetaNetX MNXR101551

34. phosphoenolpyruvate carboxylase, EC 4.1.1.31
   CO2 + H2O + Phosphoenolpyruvate -> H+ + Oxaloacetate + phosphate  (cytosol)
   Genes: EUEG_RS01415 or WP_001005579.1

35. Pyrophosphate:oxaloacetate carboxy-lyase (transphosphorylating)
   Oxaloacetate + Diphosphate -> CO2 + Phosphoenolpyruvate + phosphate  (cytosol)
   Genes: EUEG_RS07050 or WP_000122080.1
   MetaNetX MNXR6073

Genes: EUEG_RS02755, WP_001075711.1, WP_000153502.1, WP_000183978.1, WP_000115944.1, EUEG_RS16135, WP_000044314.1, EUEG_RS09310, EUEG_RS10420, EUEG_RS22030, WP_000168480.1, WP_001387298.1, EUEG_RS05665, EUEG_RS10520, WP_000095707.1, WP_000816280.1, EUEG_RS04455, EUEG_RS17685, EUEG_RS19445, EUEG_RS19440, EUEG_RS27410, WP_000061766.1, WP_001386983.1, WP_000645195.1, EUEG_RS14805, WP_000737352.1, EUEG_RS21230, EUEG_RS03275, EUEG_RS01810, EUEG_RS23510, WP_001058807.1, EUEG_RS16345, EUEG_RS16340, EUEG_RS16335, WP_000097390.1, EUEG_RS15240, EUEG_RS11260, WP_001052751.1, EUEG_RS21885, WP_001013499.1, EUEG_RS21105, EUEG_RS23000, EUEG_RS03280, EUEG_RS15090, EUEG_RS07665, WP_000013588.1, EUEG_RS13755, WP_001237796.1, EUEG_RS03175, EUEG_RS09270, WP_000342642.1, WP_001386685.1, EUEG_RS17710, EUEG_RS18675, EUEG_RS01440, EUEG_RS05670, EUEG_RS18280, EUEG_RS01435, EUEG_RS18670, EUEG_RS15255, EUEG_RS18435, EUEG_RS01415, WP_001005579.1, WP_000661649.1, WP_000855388.1, EUEG_RS20310, EUEG_RS21265, EUEG_RS07050, WP_000122080.1, EUEG_RS10515, WP_000582981.1, WP_000086722.1, WP_000815352.1

Subsystem: Pyruvate metabolism